FATTY ACID METABOLISM in an organism or community that the file does not name (part 7 of 7)
Subsystem of AUG25_reduced_model_CF_WT_P6_Bio141 (LewisLabUCSD/iCHO3K), a genome-scale metabolic model of an organism or community that the file does not name. It holds 1290 reactions and 127 genes.

1118. Medium-Chain Acyl Coenzyme A Dehydrogenase (HMR_3107)
   FAD + docosanoyl coenzyme a → FADH2 + (2e)-docosenoyl coenzyme a  (mitochondrion)
   Genes: Acadvl or Acadl or Acadm or Acad9

1119. Enoyl Coenzyme A Hydratase (HMR_3108)
   h2o + (2e)-docosenoyl coenzyme a → 3-hydroxydocosanoyl coenzyme a  (mitochondrion)
   Genes: Hadha or Echs1

1120. 3-Hydroxyacyl Coenzyme A Dehydrogenase (HMR_3109)
   NAD+ + 3-hydroxydocosanoyl coenzyme a → H+ + NADH + 3-oxodocosanoyl coenzyme a  (mitochondrion)
   Genes: Hsd17b10 or Hadha or Hadh

1121. Acetyl Coenzyme A C-Acyltransferase (HMR_3110)
   CoA + 3-oxodocosanoyl coenzyme a → acetyl-coa + arachidyl coenzyme a  (mitochondrion)
   Genes: Hadha or Hadhb or Acaa2

1122. Medium-Chain Acyl Coenzyme A Dehydrogenase (HMR_3170)
   FAD + heneicosanoyl coenzyme a → FADH2 + (2e)-heneicosenoyl coenzyme a  (mitochondrion)
   Genes: Acadvl or Acadl or Acadm or Acad9

1123. Enoyl Coenzyme A Hydratase (HMR_3171)
   h2o + (2e)-heneicosenoyl coenzyme a → 3-hydroxyheneicosanoyl coenzyme a  (mitochondrion)
   Genes: Hadha or Echs1

1124. 3-Hydroxyacyl Coenzyme A Dehydrogenase (HMR_3172)
   NAD+ + 3-hydroxyheneicosanoyl coenzyme a → H+ + NADH + 3-oxoheneicosanoyl coenzyme a  (mitochondrion)
   Genes: Hsd17b10 or Hadha or Hadh

1125. Acetyl Coenzyme A C-Acyltransferase (HMR_3173)
   CoA + 3-oxoheneicosanoyl coenzyme a → acetyl-coa + nonadecanoyl coenzyme a  (mitochondrion)
   Genes: Hadha or Hadhb or Acaa2

1126. Medium-Chain Acyl Coenzyme A Dehydrogenase (HMR_3174)
   FAD + nonadecanoyl coenzyme a → FADH2 + (2e)-nonadecenoyl coenzyme a  (mitochondrion)
   Genes: Acadvl or Acadl or Acadm or Acad9

1127. Enoyl Coenzyme A Hydratase (HMR_3175)
   h2o + (2e)-nonadecenoyl coenzyme a → 3-hydroxynonadecanoyl coenzyme a  (mitochondrion)
   Genes: Hadha or Echs1

1128. 3-Hydroxyacyl Coenzyme A Dehydrogenase (HMR_3176)
   NAD+ + 3-hydroxynonadecanoyl coenzyme a → H+ + NADH + 3-oxononadecanoyl coenzyme a  (mitochondrion)
   Genes: Hsd17b10 or Hadha or Hadh

1129. Acetyl Coenzyme A C-Acyltransferase (HMR_3177)
   CoA + 3-oxononadecanoyl coenzyme a → acetyl-coa + heptadecanoyl coa  (mitochondrion)
   Genes: Hadha or Hadhb or Acaa2

1130. Medium-Chain Acyl Coenzyme A Dehydrogenase (HMR_3218)
   FAD + Docosenoyl-CoA → FADH2 + trans,cis-2,13-docosadienoyl coenzyme a  (mitochondrion)
   Genes: Acadvl or Acadl or Acadm or Acad9

1131. Enoyl Coenzyme A Hydratase (HMR_3219)
   h2o + trans,cis-2,13-docosadienoyl coenzyme a → 3(s)-hydroxy-13cis-docosenoyl coenzyme a  (mitochondrion)
   Genes: Hadha or Echs1

1132. 3-Hydroxyacyl Coenzyme A Dehydrogenase (HMR_3220)
   NAD+ + 3(s)-hydroxy-13cis-docosenoyl coenzyme a → H+ + NADH + 3-oxo-13cis-docosenoyl-coa  (mitochondrion)
   Genes: Hsd17b10 or Hadha or Hadh

1133. Acetyl Coenzyme A C-Acyltransferase (HMR_3221)
   CoA + 3-oxo-13cis-docosenoyl-coa → acetyl-coa + 11z-eicosenoyl coenzyme a  (mitochondrion)
   Genes: Hadha or Hadhb or Acaa2

1134. Medium-Chain Acyl Coenzyme A Dehydrogenase (HMR_3222)
   FAD + 11z-eicosenoyl coenzyme a → FADH2 + trans,cis-2,11-eicosadienoyl coenzyme a  (mitochondrion)
   Genes: Acadvl or Acadl or Acadm or Acad9

1135. Enoyl Coenzyme A Hydratase (HMR_3223)
   h2o + trans,cis-2,11-eicosadienoyl coenzyme a → 3(s)-hydroxy-11-cis-eicosenoyl coenzyme a  (mitochondrion)
   Genes: Hadha or Echs1

1136. 3-Hydroxyacyl Coenzyme A Dehydrogenase (HMR_3224)
   NAD+ + 3(s)-hydroxy-11-cis-eicosenoyl coenzyme a → H+ + NADH + (11Z)-3-oxoicosa-11-enoyl-CoA  (mitochondrion)
   Genes: Hsd17b10 or Hadha or Hadh

1137. Acetyl Coenzyme A C-Acyltransferase (HMR_3225)
   CoA + (11Z)-3-oxoicosa-11-enoyl-CoA → acetyl-coa + octadecenoyl-coa (n-c18:1coa)  (mitochondrion)
   Genes: Hadha or Hadhb or Acaa2

1138. Medium-Chain Acyl Coenzyme A Dehydrogenase (HMR_3240)
   FAD + 13z-eicosenoyl coenzyme a → FADH2 + trans,cis-2,13-eicosadienoyl coenzyme a  (mitochondrion)
   Genes: Acadvl or Acadl or Acadm or Acad9

1139. Enoyl Coenzyme A Hydratase (HMR_3241)
   h2o + trans,cis-2,13-eicosadienoyl coenzyme a → 3(s)-hydroxy-13-cis-eicosenoyl coenzyme a  (mitochondrion)
   Genes: Hadha or Echs1

1140. 3-Hydroxyacyl Coenzyme A Dehydrogenase (HMR_3242)
   NAD+ + 3(s)-hydroxy-13-cis-eicosenoyl coenzyme a → H+ + NADH + (13Z)-3-oxoicosenoyl-CoA(4-)  (mitochondrion)
   Genes: Hsd17b10 or Hadha or Hadh

1141. Acetyl Coenzyme A C-Acyltransferase (HMR_3243)
   CoA + (13Z)-3-oxoicosenoyl-CoA(4-) → acetyl-coa + cis-vaccenoyl CoA  (mitochondrion)
   Genes: Hadha or Hadhb or Acaa2

1142. Acyl Coenzyme A Oxidase (HMR_3326)
   o2 + 17z-hexacosenoyl coenzyme a → hydrogen peroxide + trans,cis-2,17-hexacosadienoyl coenzyme a  (peroxisome)
   Genes: Acox3 or Acox1

1143. Enoyl Coenzyme A Hydratase (HMR_3327)
   h2o + trans,cis-2,17-hexacosadienoyl coenzyme a → 3(s)-hydroxy-hexacosenoyl coenzyme a  (peroxisome)
   Genes: Ehhadh

1144. 3-Hydroxyacyl Coenzyme A Dehydrogenase (HMR_3328)
   NAD+ + 3(s)-hydroxy-hexacosenoyl coenzyme a → H+ + NADH + 3-oxo-hexacosenoyl coenzyme a  (peroxisome)
   Genes: Ehhadh or Hsd17b4

1145. Acetyl Coenzyme A C-Acyltransferase (HMR_3329)
   CoA + 3-oxo-hexacosenoyl coenzyme a → acetyl-coa + nervonyl coenzyme a  (peroxisome)
   Genes: LOC100754813 or Myo5b

1146. peroxisomal acyl-CoA thioesterase (C24:1) (ACOATE241p)
   h2o + nervonyl coenzyme a → H+ + CoA + nervonate; cis-15-tetracosenoate  (peroxisome)
   Genes: Them5 or LOC100773433

1147. fatty-acid--CoA ligase (n-C24:1) (FACOAL241x)
   CoA + atp c10h12n5o13p3 + nervonate; cis-15-tetracosenoate → diphosphate + amp c10h12n5o7p + nervonyl coenzyme a  (peroxisome)
   Genes: Slc27a1 or Slc27a2 or Slc27a3 or Slc27a4 or Slc27a5 or Slc27a6

1148. Beta Oxidation of Long Chain Fatty Acid (FAOXC241181x)
   3 h2o + 3 o2 + 3 CoA + 3 NAD+ + nervonyl coenzyme a → 3 hydrogen peroxide + 3 H+ + 3 acetyl-coa + 3 NADH + octadecenoyl-coa (n-c18:1coa)  (peroxisome)
   Genes: (Hsd17b4 and LOC100754813 and Acox1) or (Acox1 and LOC100754813 and Ehhadh) or (Acox1 and Hsd17b4 and LOC100754813) or (LOC100754813 and Acox1 and Ehhadh)

1149. Beta oxidation of long chain fatty acid (FAOXC241221x)
   h2o + o2 + CoA + NAD+ + nervonyl coenzyme a → hydrogen peroxide + H+ + acetyl-coa + NADH + c22:1 fatty acyl-coa  (peroxisome)
   Genes: Acox1 and (Hsd17b4 or Ehhadh) and (Scp2 or LOC100753943 or LOC100754813)

1150. Beta oxidation of long chain fatty acid (FAOXC221201x)
   h2o + o2 + CoA + NAD+ + c22:1 fatty acyl-coa → hydrogen peroxide + H+ + acetyl-coa + NADH + c20:1 fatty acyl-coa  (peroxisome)
   Genes: Acox1 and (Hsd17b4 or Ehhadh) and (Scp2 or LOC100753943 or LOC100754813)

1151. Beta oxidation of long chain fatty acid (FAOXC201181x)
   h2o + o2 + CoA + NAD+ + c20:1 fatty acyl-coa → hydrogen peroxide + H+ + acetyl-coa + NADH + octadecenoyl-coa (n-c18:1coa)  (peroxisome)
   Genes: Acox1 and (Hsd17b4 or Ehhadh) and (Scp2 or LOC100753943 or LOC100754813)

1152. Fatty Acid Beta Oxidation (C24:1->C22:1), Peroxisomal (FAOXC241C221x)
   h2o + o2 + CoA + NAD+ + nervonyl coenzyme a → hydrogen peroxide + H+ + acetyl-coa + NADH + Docosenoyl-CoA  (peroxisome)
   Genes: Acox1 and (Hsd17b4 or Ehhadh) and (Scp2 or LOC100753943 or LOC100754813)

1153. acyl-CoA oxidase (n-9,C24:1) (HMR_3330)
   o2 + nervonyl coenzyme a → hydrogen peroxide + trans,cis-2,15-tetracosadienoyl-coa  (peroxisome)
   Genes: Acox1

1154. 3-hydroxyacyl-CoA dehydratase (n-9,C24:1) (3HAD241n9p)
   h2o + trans,cis-2,15-tetracosadienoyl-coa ⇌ (3R,15Z)-3-hydroxytetracosenoyl-CoA(4-)  (peroxisome)
   Genes: Hsd17b4 or Ehhadh

1155. 3-hydroxyacyl-CoA dehydrogenase (n-9,C24:1) (3HDH241n9p)
   NAD+ + (3R,15Z)-3-hydroxytetracosenoyl-CoA(4-) → H+ + NADH + 3-oxo-docosa-7,10,13,16-all-cis-tetraenoyl-coa  (peroxisome)
   Genes: Hsd17b4 or Ehhadh

1156. acetyl-CoA C-acyltransferase (n-9,C24:1) (ACACT241n9p)
   CoA + 3-oxo-docosa-7,10,13,16-all-cis-tetraenoyl-coa → acetyl-coa + Docosenoyl-CoA  (peroxisome)
   Genes: LOC100754813 or LOC100753943

1157. Acyl Coenzyme A Oxidase (HMR_3356)
   o2 + 13z-eicosenoyl coenzyme a → hydrogen peroxide + trans,cis-2,13-eicosadienoyl coenzyme a  (peroxisome)
   Genes: Acox3 or Acox1

1158. Enoyl Coenzyme A Hydratase (HMR_3357)
   h2o + trans,cis-2,13-eicosadienoyl coenzyme a → 3(s)-hydroxy-13-cis-eicosenoyl coenzyme a  (peroxisome)
   Genes: Ehhadh

1159. 3-Hydroxyacyl Coenzyme A Dehydrogenase (HMR_3358)
   NAD+ + 3(s)-hydroxy-13-cis-eicosenoyl coenzyme a → H+ + NADH + (13Z)-3-oxoicosenoyl-CoA(4-)  (peroxisome)
   Genes: Hsd17b4 or Ehhadh

1160. Acetyl Coenzyme A C-Acyltransferase (HMR_3359)
   CoA + (13Z)-3-oxoicosenoyl-CoA(4-) → acetyl-coa + cis-vaccenoyl CoA  (peroxisome)
   Genes: LOC100754813

1161. Enoyl Coenzyme A Hydratase (HMR_3398)
   6 h2o + 6 CoA + 6 NAD+ + 5 FAD + 9e-tetradecenoyl coenzyme a → 7 acetyl-coa + 6 H+ + 6 NADH + 5 FADH2  (mitochondrion)
   Genes: Hsd17b10 or Acadvl or Acadl or Acadm or Echs1 or Hadhb or Acaa2 or Acad9

1162. Enoyl Coenzyme A Hydratase (HMR_3406)
   8 h2o + 8 CoA + 8 NAD+ + 7 FAD + 13z-octadecenoyl coenzyme a → 9 acetyl-coa + 8 H+ + 8 NADH + 7 FADH2  (mitochondrion)
   Genes: Hsd17b10 or Acadvl or Acadl or Acadm or Echs1 or Hadhb or Acaa2 or Acad9

1163. Enoyl Coenzyme A Hydratase (HMR_3407)
   8 h2o + 8 CoA + 8 NAD+ + 7 FAD + 9e-octadecenoic acid → 9 acetyl-coa + 8 H+ + 8 NADH + 7 FADH2  (mitochondrion)
   Genes: Hsd17b10 or Acadvl or Acadl or Acadm or Echs1 or Hadhb or Acaa2 or Acad9

1164. Enoyl Coenzyme A Hydratase (HMR_3408)
   8 h2o + 8 CoA + 8 NAD+ + 7 FAD + (7Z)-octadecenoyl-CoA → 9 acetyl-coa + 8 H+ + 8 NADH + 7 FADH2  (mitochondrion)
   Genes: Hsd17b10 or Acadvl or Acadl or Acadm or Echs1 or Hadhb or Acaa2 or Acad9

1165. Enoyl Coenzyme A Hydratase (HMR_3411)
   9 h2o + 9 CoA + 9 NAD+ + 8 FAD + 9z-eicosenoyl coenzyme a → 10 acetyl-coa + 9 H+ + 9 NADH + 8 FADH2  (mitochondrion)
   Genes: Hsd17b10 or Acadvl or Acadl or Acadm or Echs1 or Hadhb or Acaa2 or Acad9

1166. Enoyl Coenzyme A Hydratase (HMR_3413)
   9 h2o + 9 CoA + 9 NAD+ + 7 FAD + 8z,11z-eicosadienoyl coenzyme a → 10 acetyl-coa + 9 H+ + 9 NADH + 7 FADH2  (mitochondrion)
   Genes: Hsd17b10 or Acadvl or Acadl or Acadm or Echs1 or Hadhb or Acaa2 or Acad9

1167. Enoyl Coenzyme A Hydratase (HMR_3414)
   9 h2o + 9 CoA + 9 NAD+ + 6 FAD + 5z,8z,11z-eicosatrienoyl coenzyme a → 10 acetyl-coa + 9 H+ + 9 NADH + 6 FADH2  (mitochondrion)
   Genes: Hsd17b10 or Acadvl or Acadl or Acadm or Echs1 or Hadhb or Acaa2 or Acad9

1168. Enoyl Coenzyme A Hydratase (HMR_3416)
   10 h2o + 10 CoA + 10 NAD+ + 9 FAD + 11z-docosenoyl coenzyme a → 11 acetyl-coa + 10 H+ + 10 NADH + 9 FADH2  (mitochondrion)
   Genes: Hsd17b10 or Acadvl or Acadl or Acadm or Echs1 or Hadhb or Acaa2 or Acad9

1169. Enoyl Coenzyme A Hydratase (HMR_3425)
   10 h2o + 10 CoA + 10 NAD+ + 7 FAD + 10z,13z,16z-docosatrienoyl coenzyme a → 11 acetyl-coa + 10 H+ + 10 NADH + 7 FADH2  (mitochondrion)
   Genes: Hsd17b10 or Acadvl or Acadl or Acadm or Echs1 or Hadhb or Acaa2 or Acad9

1170. Enoyl Coenzyme A Hydratase (HMR_3431)
   9 h2o + 9 CoA + 9 NAD+ + 6 FAD + 11z,14z,17z-eicosatrienoyl coenzyme a → 10 acetyl-coa + 9 H+ + 9 NADH + 6 FADH2  (mitochondrion)
   Genes: Hsd17b10 or Acadvl or Acadl or Acadm or Echs1 or Hadhb or Acaa2 or Acad9

1171. Enoyl Coenzyme A Hydratase (HMR_3432)
   10 h2o + 10 CoA + 10 NAD+ + 7 FAD + 13z,16z,19z-docosatrienoyl coenzyme a → 11 acetyl-coa + 10 H+ + 10 NADH + 7 FADH2  (mitochondrion)
   Genes: Hsd17b10 or Acadvl or Acadl or Acadm or Echs1 or Hadhb or Acaa2 or Acad9

1172. Enoyl Coenzyme A Hydratase (HMR_3433)
   10 h2o + 10 CoA + 10 NAD+ + 6 FAD + 10z,13z,16z,19z-docosatetraenoyl coenzyme a → 11 acetyl-coa + 10 H+ + 10 NADH + 6 FADH2  (mitochondrion)
   Genes: Hsd17b10 or Acadvl or Acadl or Acadm or Echs1 or Hadhb or Acaa2 or Acad9

1173. lipase, extracellular (LPS2e)
   h2o + Diacylglycerol → H+ + rtotal c + monoacylglycerol 2  (extracellular space)
   Genes: Lipe

1174. Acylglycerol Lipase, extracellular (LPS3e)
   h2o + monoacylglycerol 2 → H+ + glycerol + r total 2 position  (extracellular space)
   Genes: Lipe

1175. EC:6.2.1.3 (OCDCEAOCDE9ECOA_r)
   CoA + atp c10h12n5o13p3 + octadecenoate (n-c18:1) → amp c10h12n5o7p + diphosphate + 9-octadecenoyl-coa; cis-9-octadecenoyl-coa  (endoplasmic reticulum)
   Genes: LOC100773414 or Slc27a6 or Slc27a3 or Slc27a4 or Acsl1 or Slc27a2 or Acsl3

1176. fatty-acyl-CoA elongase (n-C20:1CoA) (FAE201)
   H+ + 9-octadecenoyl-coa; cis-9-octadecenoyl-coa + malonyl-coa → co2 + CoA + (11Z)-3-oxoicosa-11-enoyl-CoA  (endoplasmic reticulum)
   Genes: Elovl5 or LOC100763438

1177. Hydroxysteroid 17-Beta Dehydrogenase 2 (n-C20:1CoA) (RE3227R)
   H+ + NADPH + (11Z)-3-oxoicosa-11-enoyl-CoA ⇌ NADP+ + 3(s)-hydroxy-11-cis-eicosenoyl-coa  (endoplasmic reticulum)

1178. Hydroxy-Acyl-CoA Dehydrogenase (n-C20:1CoA) (RE3228R)
   3(s)-hydroxy-11-cis-eicosenoyl-coa ⇌ h2o + trans,cis-2,11-eicosadienoyl-coa  (endoplasmic reticulum)
   Genes: Ehhadh

1179. Trans-2,3-Enoyl-CoA Reductase (n-C20:1CoA) (TECR201)
   H+ + NADPH + trans,cis-2,11-eicosadienoyl-coa ⇌ NADP+ + cis-13-eicosenoyl-coa  (endoplasmic reticulum)
   Genes: Tecr or Tecrl

1180. fatty-acyl-CoA elongase (n-C22:1CoA) (FAE221)
   H+ + malonyl-coa + cis-13-eicosenoyl-coa → co2 + CoA + 3-oxo-13cis-docosenoyl-coa  (endoplasmic reticulum)
   Genes: Elovl1 or Elovl7 or Elovl5 or Elovl4 or Elovl3 or Elovl2 or LOC100763438

1181. transport into the mitochondria from cytosol (carnitine) (PCRNtm)
   propionyl-carnitine [cytosol] → propionyl-carnitine [mitochondrion]
   Genes: Slc25a20

1182. carnitine O-aceyltransferase, mitochondrial (CSNAT2m)
   CoA + propionyl-carnitine → propanoyl-coa + l-carnitine  (mitochondrion)
   Genes: Crat

1183. RE0578 (RE0578M)
   h2o + docosanoyl coenzyme a ⇌ CoA + H+ + behenate, docosanoate  (mitochondrion)
   Genes: LOC100772859 or Acot7

1184. Alpha-Methylacyl Coenzyme A Racemase (RE2624M)
   25(s)-trihydroxycoprostanoyl coenzyme a ⇌ (25r)-3alpha,7alpha,12alpha-trihydroxy-5beta-cholestan-26-oyl coenzyme a  (mitochondrion)
   Genes: LOC100758278

1185. Alpha-Methylacyl Coenzyme A Racemase (RE2624X)
   25(s)-trihydroxycoprostanoyl coenzyme a ⇌ 3alpha,7alpha,12alpha-trihydroxy-5beta-cholestanoyl-coa  (peroxisome)
   Genes: LOC100758278

1186. Enoyl Coenzyme A Hydratase (RE3004M)
   h2o + trans-2-cis-8-tetradecadienoyl coenzyme a ⇌ (3s)-3-hydroxy-cis-8-tetradecenoyl coenzyme a  (mitochondrion)
   Genes: Echs1 or Hadha or Ehhadh

1187. 3-Hydroxyacyl Coenzyme A Dehydrogenase (RE3005M)
   NAD+ + (3s)-3-hydroxy-cis-8-tetradecenoyl coenzyme a ⇌ H+ + NADH + 3-oxo-cis-8-tetradecenoyl coenzyme a  (mitochondrion)
   Genes: Hadha or Ehhadh or Hadh or Hsd17b10 or Hadhb

1188. Long-Chain-Fatty-Acid- Coenzyme A Ligase (RE3114R)
   CoA + atp c10h12n5o13p3 + alpha-linolenic acid, c18:3, n-3 ⇌ amp c10h12n5o7p + diphosphate + (9Z,12Z,15Z-Octadecatrienoyl) coenzyme A  (endoplasmic reticulum)
   Genes: Slc27a2 or Acsl3

1189. Acyl Coenzyme A Oxidase (RE3145X)
   o2 + tetracosahexaenoyl coenzyme a → hydrogen peroxide + trans-2-all-cis-6,9,12,15,18,21-tetracosaheptaenoyl coenzyme a  (peroxisome)
   Genes: Acox3 or Acox1

1190. Acyl Coenzyme A Oxidase (RE3157X)
   o2 + tetracosapentaenoyl coenzyme a, n-6 → hydrogen peroxide + trans-2-all-cis-6,9,12,15,18-tetracosahexaenoyl coenzyme a  (peroxisome)
   Genes: Acox3 or Acox1

1191. RE3174R
   H+ + 10z,13z,16z,19z-docosatetraenoyl coenzyme a + malonyl-coa → co2 + CoA + 3-oxo-tetracosa-12,15,18,21-all-cis-tetraenoyl-coa  (endoplasmic reticulum)
   Genes: Elovl1 or Elovl2 or Elovl3 or Elovl4 or Elovl5 or LOC100763438 or Elovl7

1192. Acyl Coenzyme A Oxidase (RE3247M)
   o2 + 25(s)-trihydroxycoprostanoyl coenzyme a → hydrogen peroxide + 3alpha,7alpha,12alpha-trihydroxy-5beta-cholest-24-enoyl coenzyme a  (mitochondrion)
   Genes: Acox1

1193. Acyl Coenzyme A Oxidase (RE3247X)
   o2 + 25(s)-trihydroxycoprostanoyl coenzyme a → hydrogen peroxide + 3alpha,7alpha,12alpha-trihydroxy-5beta-cholest-24-enoyl-coa  (peroxisome)
   Genes: Acox3 or Acox1

1194. Palmitate:CoA ligase (AMP-forming) Fatty acid metabolism EC:6.2.1.3 (r0311)
   CoA + atp c10h12n5o13p3 + hexadecanoate (n-c16:0) → amp c10h12n5o7p + diphosphate + palmitoyl-coa (n-c16:0coa)  (endoplasmic reticulum)
   Genes: Acsl4 or Acsl3 or Acsbg2 or Slc27a2 or Acsl1 or Acsl6 or Acsl5

1195. fatty-acyl-CoA elongase (n-C18:0CoA) (RE0580R), EC 2.3.1.199
   H+ + palmitoyl-coa (n-c16:0coa) + malonyl-coa → co2 + CoA + 3-oxooctadecanoyl-coa(4-)  (endoplasmic reticulum)
   Genes: Elovl1 or Elovl7 or Elovl3 or Elovl4

1196. Hydroxysteroid 17-Beta Dehydrogenase 2 (n-C18:0CoA) (RE0581R), EC 1.1.1.211, 1.1.1.330
   H+ + NADPH + 3-oxooctadecanoyl-coa(4-) ⇌ NADP+ + 3-hydroxyoctadecanoyl-coa(4-)  (endoplasmic reticulum)
   Genes: Hsd17b2 or Hsd17b12

1197. Hydroxy-Acyl-CoA Dehydrogenase (n-C18:0CoA) (HACD180)
   3-hydroxyoctadecanoyl-coa(4-) ⇌ h2o + trans-octadec-2-enoyl-coa  (endoplasmic reticulum)
   Genes: Hacd2 or Hacd1

1198. Octanoyl-CoA:L-carnitine O-octanoyltransferase EC:2.3.1.137 (r0636)
   CoA + octanoyl carnitine → l-carnitine + octanoyl-coa (n-c8:0coa)  (mitochondrion)
   Genes: Crat or Cpt2

1199. 3-hydroxyacyl-CoA dehydrogenase (n-C10:0) (r0726)
   NAD+ + (s)-3-hydroxydecanoyl-coa → H+ + NADH + 3-oxodecanoyl-coa  (mitochondrion)
   Genes: Hadha or Ehhadh or Hadh or Hsd17b10 or Hadhb

1200. acetyl-CoA C-acyltransferase (n-C10:0) (ACACT100m)
   CoA + 3-oxodecanoyl-coa → acetyl-coa + octanoyl-coa (n-c8:0coa)  (mitochondrion)
   Genes: Acaa2 or Hadhb or Scp2

1201. EC:6.2.1.3 (r1251)
   CoA + atp c10h12n5o13p3 + hexadecenoate (n-c16:1) → amp c10h12n5o7p + diphosphate + trans-hexadec-2-enoyl-coa  (endoplasmic reticulum)
   Genes: Acsl4 or Acsl3 or Acsbg2 or Slc27a2 or Acsl1 or Acsl6 or Acsl5

1202. Long-Chain-Fatty-Acid---Coa Ligase (r1253)
   8 H+ + CoA + stearidonic acid c18:4, n-3 + atp c10h12n5o13p3 → amp c10h12n5o7p + diphosphate + stearoyl-coa (n-c18:0coa)  (endoplasmic reticulum)
   Genes: Slc27a1 or Slc27a4 or Acsl4 or Acsl3 or Acsbg2 or Slc27a2 or Acsl1 or Acsl6 or Acsl5 or Acsbg1 or Slc27a3

1203. EC:6.2.1.3 (r1255)
   CoA + atp c10h12n5o13p3 + octadecenoate (n-c18:1) → amp c10h12n5o7p + diphosphate + octadecenoyl-coa (n-c18:1coa)  (endoplasmic reticulum)
   Genes: Acsl4 or Acsl3 or Acsbg2 or Slc27a2 or Acsl1 or Acsl6 or Acsl5

1204. RE3224 (RE3224R)
   H+ + octadecenoyl-coa (n-c18:1coa) + malonyl-coa → co2 + CoA + (11Z)-3-oxoicosa-11-enoyl-CoA  (endoplasmic reticulum)
   Genes: LOC100763438 or Elovl5

1205. EC:6.2.1.3 (r1257)
   CoA + atp c10h12n5o13p3 + Linoleic Acid → amp c10h12n5o7p + diphosphate + linoleic coenzyme a  (endoplasmic reticulum)
   Genes: Acsl4 or Acsl3 or Acsbg2 or Slc27a2 or Acsl1 or Acsl6 or Acsl5

1206. linoleoyl-CoA:L-carnitine O-linoleoyltransferase (r0438)
   l-carnitine + linoleic coenzyme a ⇌ CoA + linoleyl carnitine  (endoplasmic reticulum)
   Genes: Cpt1a and Cpt2

1207. EC:6.2.1.3 (r1259)
   CoA + atp c10h12n5o13p3 + alpha-linolenic acid, c18:3, n-3 → amp c10h12n5o7p + diphosphate + gamma-linolenoyl-coa  (endoplasmic reticulum)
   Genes: Acsl4 or Acsl3 or Acsbg2 or Slc27a2 or Acsl1 or Acsl6 or Acsl5

1208. fatty-acyl-CoA elongase (n-C20:31CoA) (FAE2031)
   H+ + gamma-linolenoyl-coa + malonyl-coa → co2 + CoA + 3-oxo-dihomo-gama-linolenoyl-coa  (endoplasmic reticulum)
   Genes: Elovl7 or Elovl5

1209. Hydroxysteroid 17-Beta Dehydrogenase 2 (n-C20:31CoA) (HSD2031)
   H+ + NADPH + 3-oxo-dihomo-gama-linolenoyl-coa ⇌ NADP+ + 3(s)-hydroxy-dihomo-gama-linolenoyl coenzyme a  (endoplasmic reticulum)
   Genes: Hsd17b12

1210. Hydroxy-Acyl-CoA Dehydrogenase (n-C20:31CoA) (HACD2031)
   3(s)-hydroxy-dihomo-gama-linolenoyl coenzyme a ⇌ h2o + (2E,8Z,11Z,14Z)-icosatetraenoyl-CoA(4-)  (endoplasmic reticulum)
   Genes: Hacd3 or Hacd2 or Hacd1 or Hacd4

1211. EC:6.2.1.3 (r1260)
   CoA + atp c10h12n5o13p3 + gamma-linolenic acid → amp c10h12n5o7p + diphosphate + gamma-linolenoyl-coa  (endoplasmic reticulum)
   Genes: Acsl4 or Acsl3 or Acsbg2 or Slc27a2 or Acsl1 or Acsl6 or Acsl5

1212. EC:6.2.1.3 (r1262), EC 6.2.1.15
   CoA + atp c10h12n5o13p3 + arachidonic acid → amp c10h12n5o7p + diphosphate + c20:4-coa  (endoplasmic reticulum)
   Genes: Acsl4 or Acsl3 or Acsbg2 or Slc27a2 or Acsl1 or Acsl6 or Acsl5

1213. EC:6.2.1.3 (r1487)
   CoA + atp c10h12n5o13p3 + hexadecenoate (n-c16:1) → amp c10h12n5o7p + diphosphate + hexadec-2-enoyl-CoA  (endoplasmic reticulum)
   Genes: Acsl4 or Acsl3 or Acsbg2 or Slc27a2 or Acsl1 or Acsl6 or Acsl5

1214. fatty-acyl-CoA elongase (n-C18:1CoA) (RE3241R)
   H+ + hexadec-2-enoyl-CoA + malonyl-coa → co2 + CoA + 3-oxo-(9Z)-octadecenoyl-CoA  (endoplasmic reticulum)
   Genes: LOC100763438 or Elovl5

1215. Hydroxysteroid 17-Beta Dehydrogenase 2 (n-C18:1CoA) (RE3242R)
   H+ + NADPH + 3-oxo-(9Z)-octadecenoyl-CoA ⇌ NADP+ + (S)-3-hyroxy-(9Z)-octadecenoyl-CoA  (endoplasmic reticulum)

1216. Hydroxy-Acyl-CoA Dehydrogenase (n-C18:1CoA) (RE3243R)
   (S)-3-hyroxy-(9Z)-octadecenoyl-CoA ⇌ h2o + (2E,9Z)-octadecadienoyl-CoA(4-)  (endoplasmic reticulum)
   Genes: Ehhadh

1217. Malonoyl-CoA:L-carnitine O-malonoyltransferase (r0430)
   H+ + l-carnitine + malonyl-coa ⇌ CoA + Malonylcarnitine  (endoplasmic reticulum)
   Genes: Cpt1a or Cpt2

1218. Malonoyl-CoA:L-carnitine O-malonoyltransferase (r0432)
   CoA + Malonylcarnitine → H+ + l-carnitine + malonyl coa c24h33n7o19p3s  (mitochondrion)
   Genes: Crat or Cpt2

1219. Malonyl-CoA Decarboxylase, mitochondrial (MCDm), EC 4.1.1.9
   H+ + malonyl coa c24h33n7o19p3s → acetyl-coa + co2  (mitochondrion)
   Genes: Mlycd

1220. Malonoyl-CoA:L-carnitine O-malonoyltransferase (r0433)
   CoA + Malonylcarnitine → H+ + l-carnitine + malonyl coa c24h33n7o19p3s  (peroxisome)
   Genes: Crat or Crot

1221. carnitine dimethyl nonanoyl transferase, revsible, peroxisomal (CSNAT2x)
   l-carnitine + 4,8 dimethylnonanoyl-coa ⇌ CoA + 4,8 dimethylnonanoyl carnitine  (peroxisome)
   Genes: Crat or Crot

1222. carnitine O-aceyltransferase, peroxisomal (CSNAT3x)
   l-carnitine + propanoyl-coa ⇌ CoA + propionyl-carnitine  (peroxisome)
   Genes: Crat

1223. linoleoyl-CoA:L-carnitine O-linoleoyltransferase (r0440)
   l-carnitine + linoleic coenzyme a → CoA + linoleyl carnitine  (peroxisome)
   Genes: Cpt1a and Cpt2

1224. Malonyl-CoA Decarboxylase peroxisomal (MCDp), EC 4.1.1.9
   H+ + malonyl coa c24h33n7o19p3s → acetyl-coa + co2  (peroxisome)
   Genes: Mlycd

1225. acyl-CoA oxidase (n-6,C18:2) (ACOAD182n6p)
   o2 + linoleic coenzyme a → hydrogen peroxide + trans,cis,cis-2,9,12-octadecatrienoyl coenzyme a  (peroxisome)
   Genes: Acox1

1226. RE1516X
   FAD + linoleic coenzyme a ⇌ FADH2 + trans,cis,cis-2,9,12-octadecatrienoyl coenzyme a  (peroxisome)
   Genes: Acox1 or Acox3

1227. acyl-CoA oxidase (n-6,C18:3) (ACOAD183n6p)
   o2 + gamma-linolenoyl-coa → hydrogen peroxide + (2Z,6Z,9Z,12Z)-octadecatetraenoyl-CoA  (peroxisome)
   Genes: Acox1

1228. acyl-CoA oxidase (n-6,C20:3) (ACOAD203n6p)
   o2 + dihomo-gamma-linolenyl coenzyme a → hydrogen peroxide + (2E,8Z,11Z,14Z)-icosatetraenoyl-CoA(4-)  (peroxisome)
   Genes: Acox1

1229. 3-hydroxyacyl-CoA dehydratase (n-6,C20:3) (RE2986X)
   h2o + (2E,8Z,11Z,14Z)-icosatetraenoyl-CoA(4-) ⇌ 3(s)-hydroxy-dihomo-gama-linolenoyl coenzyme a  (peroxisome)
   Genes: Ehhadh

1230. 3-hydroxyacyl-CoA dehydrogenase (n-6,C20:3) (RE2987X)
   NAD+ + 3(s)-hydroxy-dihomo-gama-linolenoyl coenzyme a → H+ + NADH + 3-oxo-dihomo-gama-linolenoyl-coa  (peroxisome)
   Genes: Hsd17b4 or Ehhadh

1231. acetyl-CoA C-acyltransferase (n-6,C20:3) (RE2988X)
   CoA + 3-oxo-dihomo-gama-linolenoyl-coa → acetyl-coa + gamma-linolenoyl-coa  (peroxisome)
   Genes: LOC100754813 or LOC100753943 or Scp2

1232. peroxisomal acyl-CoA thioesterase (C18:31) (ACOATE1831p)
   h2o + gamma-linolenoyl-coa → H+ + CoA + gamma-linolenate  (peroxisome)
   Genes: Them5 or LOC100773433

1233. fatty-acid--CoA ligase (n-C18:31) (FACOAL1831x)
   CoA + atp c10h12n5o13p3 + gamma-linolenate → diphosphate + amp c10h12n5o7p + gamma-linolenoyl-coa  (peroxisome)
   Genes: Acsl1 or Acsl3 or Acsl4 or Acsl5 or Acsl6 or Acsbg1 or Acsbg2 or LOC100773414

1234. Acyl Coenzyme A Oxidase (RE2997X)
   o2 + gamma-linolenoyl-coa → hydrogen peroxide + 2e,6z,9z,12z-octadecatetraenoyl coenzyme a  (peroxisome)
   Genes: Acox3 or Acox1

1235. mitochondrial acyl-CoA thioesterase (C18:13) (ACOATE1813m)
   h2o + linoleic coenzyme a → CoA + H+ + Linoleic Acid  (mitochondrion)
   Genes: Acot7 or Acot11 or Acot13 or Them4 or Them5

1236. Long-Chain-Fatty-Acid- Coenzyme A Ligase (RE1514M)
   CoA + atp c10h12n5o13p3 + Linoleic Acid ⇌ amp c10h12n5o7p + diphosphate + linoleic coenzyme a  (mitochondrion)
   Genes: Acsl4 or Acsl3 or Acsl1 or Acsl5 or Acsl6

1237. peroxisomal acyl-CoA thioesterase (C18:13) (ACOATE1813p)
   h2o + linoleic coenzyme a → H+ + CoA + Linoleic Acid  (peroxisome)
   Genes: Them5 or LOC100773433

1238. fatty-acid--CoA ligase (n-C18:21) (FACOAL1821x)
   CoA + atp c10h12n5o13p3 + Linoleic Acid → diphosphate + amp c10h12n5o7p + linoleic coenzyme a  (peroxisome)
   Genes: Acsl1 or Acsl3 or Acsl4 or Acsl5 or Acsl6 or Acsbg1 or Acsbg2 or LOC100773414

1239. peroxisomal acyl-CoA thioesterase (C18:32) (ACOATE1832p)
   h2o + (9Z,12Z,15Z-Octadecatrienoyl) coenzyme A → H+ + CoA + alpha-linolenate  (peroxisome)
   Genes: Them5 or LOC100773433

1240. fatty-acid--CoA ligase (n-C18:32) (FACOAL1832x)
   CoA + atp c10h12n5o13p3 + alpha-linolenate → diphosphate + amp c10h12n5o7p + (9Z,12Z,15Z-Octadecatrienoyl) coenzyme A  (peroxisome)
   Genes: Acsl1 or Acsl3 or Acsl4 or Acsl5 or Acsl6 or Acsbg1 or Acsbg2 or LOC100773414

1241. peroxisomal acyl-CoA thioesterase (C20:31) (ACOATE2031p)
   h2o + dihomo-gamma-linolenyl coenzyme a → H+ + CoA + dihomo-gamma-linolenic acid (n-6)  (peroxisome)
   Genes: Them5 or LOC100773433

1242. fatty-acid--CoA ligase (n-C20:3) (FACOAL203x)
   CoA + atp c10h12n5o13p3 + dihomo-gamma-linolenic acid (n-6) → diphosphate + amp c10h12n5o7p + dihomo-gamma-linolenyl coenzyme a  (peroxisome)
   Genes: Acsl1 or Acsl3 or Acsl4 or Acsl5 or Acsl6 or Acsbg2 or LOC100773414

1243. alpha-Methylacyl-CoA racemase (pristanoyl-CoA) (AMACRPRISTp)
   pristanoyl-coa; 2,6,10,14-tetramethylpentadecanoyl-coa ⇌ (2s)-pristanoyl coenzyme a  (peroxisome)
   Genes: LOC100758278

1244. Alpha-Methylacyl Coenzyme A Racemase (RE2759X)
   (2s)-pristanoyl coenzyme a ⇌ (2r)-pristanoyl coenzyme a  (peroxisome)
   Genes: LOC100758278

1245. Alpha-Methylacyl Coenzyme A Racemase (HMR_3491)
   (2r)-pristanoyl coenzyme a ⇌ pristanoyl-coa; 2,6,10,14-tetramethylpentadecanoyl-coa  (peroxisome)
   Genes: LOC100758278

1246. electron transfer flavoprotein (ETF)
   FADH2 + electron transfer flavoprotein oxidized → FAD + electron transfer flavoprotein reduced  (mitochondrion)
   Genes: Etfa and Etfb

1247. Electron transfer flavoprotein-ubiquinone oxidoreductase (ETFQO)
   ubiquinone-10 + electron transfer flavoprotein reduced → ubiquinol-10 + electron transfer flavoprotein oxidized  (mitochondrion)
   Genes: Etfdh

1248. fatty-acid--CoA ligase (FACOAL1821), EC 6.2.1.3
   atp c10h12n5o13p3 + CoA + Linoleic Acid → amp c10h12n5o7p + diphosphate + linoleic coenzyme a  (cytosol)
   Genes: Acsl1 or Acsl3 or Acsbg1 or Acsl4 or Acsl6 or LOC100772169 or Acsbg2 or Acsl5 or LOC100773414 or Slc27a3

1249. acyl-CoA thioesterase (C18:13) (HMR_0398)
   h2o + linoleic coenzyme a → H+ + CoA + Linoleic Acid  (cytosol)
   Genes: Acot7 or Acot11 or Acot13 or LOC100773433

1250. fatty-acid--CoA ligase (FACOAL1831)
   atp c10h12n5o13p3 + CoA + gamma-linolenic acid → amp c10h12n5o7p + diphosphate + gamma-linolenoyl-coa  (cytosol)
   Genes: Acsl1 or Acsl3 or Acsbg1 or Acsl4 or Acsl6 or LOC100772169 or Acsbg2 or Acsl5 or LOC100773414 or Slc27a3

1251. acyl-CoA thioesterase (C18:31) (HMR_0402)
   h2o + gamma-linolenoyl-coa → H+ + CoA + gamma-linolenic acid  (cytosol)
   Genes: Acot7 or Acot11 or Acot13 or LOC100773433

1252. fatty-acid--CoA ligase (FACOAL203)
   atp c10h12n5o13p3 + CoA + dihomo-gamma-linolenic acid (n-6) → amp c10h12n5o7p + diphosphate + dihomo-gamma-linolenyl coenzyme a  (cytosol)
   Genes: Acsl1 or Acsl3 or Acsl4 or Acsl5 or Acsl6 or Acsbg2 or LOC100773414

1253. acyl-CoA thioesterase (C20:31) (HMR_0406)
   h2o + dihomo-gamma-linolenyl coenzyme a → H+ + CoA + dihomo-gamma-linolenic acid (n-6)  (cytosol)
   Genes: Acot7 or Acot11 or Acot13 or LOC100773433

1254. HMR 2380 (HMR_2380)
   H+ + o2 + NADPH + dihomo-gamma-linolenyl coenzyme a → 2 h2o + NADP+ + c20:4-coa  (cytosol)
   Genes: Fads2 or Fads1 or Fads3

1255. acyl-CoA thioesterase (C20:4) (HMR_0410)
   h2o + c20:4-coa → H+ + CoA + arachidonic acid  (cytosol)
   Genes: Acot7 or Acot11 or Acot13 or LOC100773433

1256. fatty-acid--CoA ligase (FACOAL204), EC 6.2.1.15
   atp c10h12n5o13p3 + CoA + arachidonic acid → amp c10h12n5o7p + diphosphate + c20:4-coa  (cytosol)
   Genes: Acsl1 or Acsl5 or Acsl6

1257. fatty-acid--CoA ligase (FACOAL2042)
   atp c10h12n5o13p3 + CoA + eicosatetranoic acid → amp c10h12n5o7p + diphosphate + eicosatetranoyl coenzyme a  (cytosol)
   Genes: Acsl1 or Acsl3 or Acsl4 or Acsl5 or Acsl6 or Acsbg1 or Slc27a6

1258. Palmitoyl Coenzyme A Hydrolase (HMR_0358)
   h2o + eicosatetranoyl coenzyme a → H+ + CoA + eicosatetranoic acid  (cytosol)
   Genes: LOC100753222 or LOC100753824 or Acot7 or Baat or LOC100756541 or Them5 or Them4 or LOC100772859 or LOC100773433 or LOC118238884

1259. HMR 2484 (HMR_2484)
   H+ + o2 + NADPH + eicosatetranoyl coenzyme a → 2 h2o + NADP+ + timnodonyl coenzyme a  (cytosol)
   Genes: Fads2 or Fads1 or Fads3

1260. Palmitoyl Coenzyme A Hydrolase (HMR_0362)
   h2o + timnodonyl coenzyme a → H+ + CoA + 5,8,11,14,17-eicosapentenoic acid  (cytosol)
   Genes: LOC100753222 or LOC100753824 or Acot7 or Baat or LOC100756541 or Them5 or Them4 or LOC100772859 or LOC100773433 or LOC118238884

1261. fatty-acid--CoA ligase (FACOAL205)
   atp c10h12n5o13p3 + CoA + 5,8,11,14,17-eicosapentenoic acid → amp c10h12n5o7p + diphosphate + timnodonyl coenzyme a  (cytosol)
   Genes: Acsl1 or Acsl3 or Acsl4 or Acsl5 or Acsl6 or Acsbg1 or Slc27a6

1262. Prostaglandin-Endoperoxide Synthase (HMR_2581)
   H+ + 2 o2 + NADPH + 5,8,11,14,17-eicosapentenoic acid → h2o + NADP+ + pgh3  (cytosol)
   Genes: Ptgs2 or Ptgs1 or Tbcb

1263. fatty-acid--CoA ligase (FACOAL2251)
   atp c10h12n5o13p3 + CoA + docosa-4,7,10,13,16-pentaenoic acid (n-6) → amp c10h12n5o7p + diphosphate + docosa-4,7,10,13,16-pentaenoyl coenzyme a  (cytosol)
   Genes: Acsl1 or Acsl3 or Slc27a2 or Slc27a2 or Acsl4 or Acsl6 or LOC100772169 or Acsbg2 or Acsl5 or LOC100773414

1264. Palmitoyl Coenzyme A Hydrolase (HMR_0426)
   h2o + docosa-4,7,10,13,16-pentaenoyl coenzyme a → H+ + CoA + docosa-4,7,10,13,16-pentaenoic acid (n-6)  (cytosol)
   Genes: LOC100753222 or LOC100753824 or Acot7 or Baat or LOC100756541 or Them5 or Them4 or LOC100772859 or LOC100773433 or LOC118238884

1265. fatty-acid--CoA ligase (FACOAL2252)
   atp c10h12n5o13p3 + CoA + clupanodonic acid → amp c10h12n5o7p + diphosphate + clupanodonyl coa  (cytosol)
   Genes: Acsl1 or Acsl3 or Slc27a2 or Slc27a2 or Acsl4 or Acsl6 or LOC100772169 or Acsbg2 or Acsl5 or LOC100773414

1266. Palmitoyl Coenzyme A Hydrolase (HMR_0366)
   h2o + clupanodonyl coa → H+ + CoA + clupanodonic acid  (cytosol)
   Genes: LOC100753222 or LOC100753824 or Acot7 or Baat or LOC100756541 or Them5 or Them4 or LOC100772859 or LOC100773433 or LOC118238884

1267. fatty-acid--CoA ligase (FACOAL226)
   atp c10h12n5o13p3 + CoA + cervonic acid, c22:6 n-3 → amp c10h12n5o7p + diphosphate + cervonyl coenzyme a  (cytosol)
   Genes: Acsl3 or Acsl1

1268. acyl-coenzyme A thioesterase (n-C22:6CoA) (HMR_0378)
   h2o + cervonyl coenzyme a → H+ + CoA + cervonic acid, c22:6 n-3  (cytosol)
   Genes: Acot7 or Acot11 or Acot13 or LOC100773433

1269. fatty-acid--CoA ligase (FACOAL240)
   atp c10h12n5o13p3 + CoA + lignoceric acid → amp c10h12n5o7p + diphosphate + Lignoceroyl coenzyme A  (cytosol)
   Genes: Acsf3 or Slc27a1 or Acsbg2 or LOC100773414 or Slc27a2 or Slc27a3 or Slc27a4 or Slc27a5 or Slc27a6

1270. acyl-CoA thioesterase (C24:0) (RE0579C)
   h2o + Lignoceroyl coenzyme A → H+ + CoA + lignoceric acid  (cytosol)
   Genes: Acot7 or Acot11 or Acot13 or LOC100773433 or Acot6

1271. fatty-acid--CoA ligase (FACOAL241)
   atp c10h12n5o13p3 + CoA + nervonic acid → amp c10h12n5o7p + diphosphate + nervonyl coenzyme a  (cytosol)
   Genes: Slc27a1 or Slc27a2 or Slc27a3 or Slc27a4 or Slc27a5 or Slc27a6

1272. acyl-coenzyme A thioesterase (n-C24:1CoA) (RE3237C)
   h2o + nervonyl coenzyme a → H+ + CoA + nervonic acid  (cytosol)
   Genes: Acot7 or Acot11 or Acot13 or LOC100773433

1273. fatty-acid--CoA ligase (FACOAL244_1)
   atp c10h12n5o13p3 + CoA + tetracosatetraenoic acid n-6 → amp c10h12n5o7p + diphosphate + tetracosatetraenoyl coenzyme a  (cytosol)
   Genes: Slc27a1 or Slc27a2 or Slc27a3 or Slc27a4 or Slc27a5 or Slc27a6

1274. Palmitoyl Coenzyme A Hydrolase (HMR_0418)
   h2o + tetracosatetraenoyl coenzyme a → H+ + CoA + tetracosatetraenoic acid n-6  (cytosol)
   Genes: LOC100753222 or LOC100753824 or Acot7 or Baat or LOC100756541 or Them5 or Them4 or LOC100772859 or LOC100773433 or LOC118238884

1275. fatty-acid--CoA ligase (FACOAL245_1)
   atp c10h12n5o13p3 + CoA + tetracosapentaenoic acid, n-6 → amp c10h12n5o7p + diphosphate + tetracosapentaenoyl coenzyme a, n-6  (cytosol)
   Genes: Slc27a1 or Slc27a2 or Slc27a3 or Slc27a4 or Slc27a5 or Slc27a6

1276. Palmitoyl Coenzyme A Hydrolase (HMR_0422)
   h2o + tetracosapentaenoyl coenzyme a, n-6 → H+ + CoA + tetracosapentaenoic acid, n-6  (cytosol)
   Genes: LOC100753222 or LOC100753824 or Acot7 or Baat or LOC100756541 or Them5 or Them4 or LOC100772859 or LOC100773433 or LOC118238884

1277. fatty-acid--CoA ligase (FACOAL245_2)
   atp c10h12n5o13p3 + CoA + tetracosapentaenoic acid, n-3 → amp c10h12n5o7p + diphosphate + tetracosapentaenoyl coenzyme a, n-3  (cytosol)
   Genes: Slc27a1 or Slc27a2 or Slc27a3 or Slc27a4 or Slc27a5 or Slc27a6

1278. Palmitoyl Coenzyme A Hydrolase (HMR_0370)
   h2o + tetracosapentaenoyl coenzyme a, n-3 → H+ + CoA + tetracosapentaenoic acid, n-3  (cytosol)
   Genes: LOC100753222 or LOC100753824 or Acot7 or Baat or LOC100756541 or Them5 or Them4 or LOC100772859 or LOC100773433 or LOC118238884

1279. fatty-acid--CoA ligase (FACOAL246_1)
   atp c10h12n5o13p3 + CoA + tetracosahexaenoic acid, n-3 → amp c10h12n5o7p + diphosphate + tetracosahexaenoyl coenzyme a  (cytosol)
   Genes: Slc27a1 or Slc27a2 or Slc27a3 or Slc27a4 or Slc27a5 or Slc27a6

1280. Palmitoyl Coenzyme A Hydrolase (HMR_0374)
   h2o + tetracosahexaenoyl coenzyme a → H+ + CoA + tetracosahexaenoic acid, n-3  (cytosol)
   Genes: LOC100753222 or LOC100753824 or Acot7 or Baat or LOC100756541 or Them5 or Them4 or LOC100772859 or LOC100773433 or LOC118238884

1281. Long-Chain-Fatty-Acid Coenzyme A Ligase (HMR_0241)
   atp c10h12n5o13p3 + CoA + 10z-heptadecenoic acid ⇌ amp c10h12n5o7p + diphosphate + 10z-heptadecenoyl coenzyme a  (cytosol)
   Genes: Acsl4 or Acsbg1 or Acsl3 or Acsbg2 or Slc27a2 or Acsl1 or Acsl6 or Acsl5

1282. Palmitoyl Coenzyme A Hydrolase (HMR_0242)
   h2o + 10z-heptadecenoyl coenzyme a → H+ + CoA + 10z-heptadecenoic acid  (cytosol)
   Genes: LOC100753222 or LOC100753824 or Acot7 or Baat or LOC100756541 or Them5 or Them4 or LOC100772859 or LOC100773433 or LOC118238884

1283. Long-Chain-Fatty-Acid Coenzyme A Ligase (HMR_0245)
   atp c10h12n5o13p3 + CoA + 9z-heptadecenoic acid ⇌ amp c10h12n5o7p + diphosphate + 9z-heptadecenoyl coenzyme a  (cytosol)
   Genes: Acsl4 or Acsbg1 or Acsl3 or Acsbg2 or Slc27a2 or Acsl1 or Acsl6 or Acsl5

1284. Palmitoyl Coenzyme A Hydrolase (HMR_0246)
   h2o + 9z-heptadecenoyl coenzyme a → H+ + CoA + 9z-heptadecenoic acid  (cytosol)
   Genes: LOC100753222 or LOC100753824 or Acot7 or Baat or LOC100756541 or Them5 or Them4 or LOC100772859 or LOC100773433 or LOC118238884

1285. Long-Chain-Fatty-Acid Coenzyme A Ligase (HMR_0327)
   atp c10h12n5o13p3 + CoA + tricosanoic acid ⇌ amp c10h12n5o7p + diphosphate + tricosanoyl coenzyme a  (cytosol)
   Genes: Acsl4 or Acsbg1 or Acsl3 or Acsbg2 or Slc27a2 or Acsl1 or Acsl6 or Acsl5

1286. Palmitoyl Coenzyme A Hydrolase (HMR_0328)
   h2o + tricosanoyl coenzyme a → H+ + CoA + tricosanoic acid  (cytosol)
   Genes: LOC100753222 or LOC100753824 or Acot7 or Baat or LOC100756541 or Them5 or Them4 or LOC100772859 or LOC100773433 or LOC118238884

1287. Long-Chain-Fatty-Acid Coenzyme A Ligase (HMR_0429)
   atp c10h12n5o13p3 + CoA + 11z,14z-eicosadienoic acid ⇌ amp c10h12n5o7p + diphosphate + cis,cis-11,14-eicosadienoyl-coa  (cytosol)
   Genes: Acsl4 or Acsbg1 or Acsl3 or Acsbg2 or Slc27a2 or Acsl1 or Acsl6 or Acsl5

1288. Palmitoyl Coenzyme A Hydrolase (HMR_0430)
   h2o + cis,cis-11,14-eicosadienoyl-coa → H+ + CoA + 11z,14z-eicosadienoic acid  (cytosol)
   Genes: LOC100753222 or LOC100753824 or Acot7 or Baat or LOC100756541 or Them5 or Them4 or LOC100772859 or LOC100773433 or LOC118238884

1289. Long-Chain-Fatty-Acid Coenzyme A Ligase (HMR_0433)
   atp c10h12n5o13p3 + CoA + 13z,16z-docosadienoic acid ⇌ amp c10h12n5o7p + diphosphate + 13z,16z-docosadienoyl coenzyme a  (cytosol)
   Genes: Acsl4 or Acsbg1 or Acsl3 or Acsbg2 or Slc27a2 or Acsl1 or Acsl6 or Acsl5

1290. Palmitoyl Coenzyme A Hydrolase (HMR_0434)
   h2o + 13z,16z-docosadienoyl coenzyme a → H+ + CoA + 13z,16z-docosadienoic acid  (cytosol)
   Genes: LOC100753222 or LOC100753824 or Acot7 or Baat or LOC100756541 or Them5 or Them4 or LOC100772859 or LOC100773433 or LOC118238884